Biotin metabolism in Bacillus thuringiensis MC28
Subsystem of AGORA2 Bacillus thuringiensis MC28, a genome-scale metabolic model of Bacillus thuringiensis MC28, version 2.01. It holds 15 reactions and 9 genes.

- L-alanine + proton + Pimeloyl-CoA ⇌ 8-Amino-7-oxononanoate + Carbon dioxide + Coenzyme A in the cytosol. 8-amino-7-oxononanoate synthase (EC 2.3.1.47), no gene assigned. MetaNetX MNXR733.
- 8-Amino-7-oxononanoate + S-Adenosyl-L-methionine ⇌ S-Adenosyl-4-methylthio-2-oxobutanoate + 7,8-Diaminononanoate in the cytosol. adenosylmethionine-8-amino-7-oxononanoate transaminase (EC 2.6.1.62), encoded by 1195464.3.2464.peg or 1195464.3.3474.peg or 1195464.3.875.peg. MetaNetX MNXR700.
- ATP + Carbon dioxide + 7,8-Diaminononanoate → ADP + Dethiobiotin + 3 proton + hydrogenphosphate in the cytosol. dethiobiotin synthase (EC 6.3.3.3), encoded by 1195464.3.3473.peg. MetaNetX MNXR1455.
- S-Adenosyl-L-methionine + Dethiobiotin + Sulfur → Biotin + 5-Deoxyadenosine + proton + L-methionine in the cytosol. Biotin synthase (EC 2.8.1.6), encoded by 1195464.3.3469.peg. MetaNetX MNXR81823.
- Holocarboxylase (biotin covalent bound to Lys residue of apoC) + ATP + Bicarbonate → ADP + Carboxybiotin-carboxyl-carrier protein + proton + hydrogenphosphate in the cytosol. biotin-carboxyl-carrier-protein:carbon-dioxide ligase (ADP-forming), encoded by MC28_RS17215 and unknown gene and MC28_RS03865 and MC28_RS17210.
- S-Adenosyl-L-methionine + Malonyl-CoA → S-Adenosyl-L-homocysteine + Malonyl-CoA methyl ester in the cytosol. Malonyl-CoA methyltransferase BioC (EC 2.1.1.197), no gene assigned.
- proton + Malonyl-[acyl-carrier protein] + Malonyl-CoA methyl ester → 3-ketoglutaryl-ACP methyl ester + Carbon dioxide + Coenzyme A in the cytosol. Malonyl-CoA condensation catalyzed by FabH, no gene assigned.
- 3-ketoglutaryl-ACP methyl ester + proton + Nicotinamide adenine dinucleotide phosphate - reduced → 3-hydroxyglutaryl-ACP methyl ester + Nicotinamide adenine dinucleotide phosphate in the cytosol. 3-ketoacyl-ACP-reductase (FabG), no gene assigned.
- 3-hydroxyglutaryl-ACP methyl ester → Enoylglutaryl-ACP methyl ester + Water in the cytosol. 3-hydroxyacyl-ACP-dehydratase (FabZ), no gene assigned.
- Enoylglutaryl-ACP methyl ester + proton + Nicotinamide adenine dinucleotide phosphate - reduced → Glutaryl-ACP methyl ester + Nicotinamide adenine dinucleotide phosphate in the cytosol. Enoyl-ACP-reductase (FabI), no gene assigned.
- Glutaryl-ACP methyl ester + proton + Malonyl-[acyl-carrier protein] → 3-ketopimeloyl-ACP methyl ester + acyl carrier protein + Carbon dioxide in the cytosol. Glutaryl-ACP condensation catalyzed by FabB or FabF, no gene assigned.
- 3-ketopimeloyl-ACP methyl ester + proton + Nicotinamide adenine dinucleotide phosphate - reduced → 3-hydroxypimeloyl-ACP methyl ester + Nicotinamide adenine dinucleotide phosphate in the cytosol. 3-ketoacyl-ACP-reductase (FabG), no gene assigned.
- 3-hydroxypimeloyl-ACP methyl ester → Enoylpimeloyl-ACP methyl ester + Water in the cytosol. 3-hydroxyacyl-ACP-dehydratase (FabZ), no gene assigned.
- Enoylpimeloyl-ACP methyl ester + proton + Nicotinamide adenine dinucleotide phosphate - reduced → Nicotinamide adenine dinucleotide phosphate + Pimeloyl-ACP methyl ester in the cytosol. Enoyl-ACP-reductase (FabI), no gene assigned.
- Water + Pimeloyl-ACP methyl ester → proton + methanol + Pimeloyl-ACP in the cytosol. Cleavage of ester from pimeloyl-ACP methyl ester (BioH) (EC 3.1.1.85), encoded by 1195464.3.3471_6.peg.